One subsystem of AGORA2 Escherichia coli 2726950, a genome-scale metabolic model of Escherichia coli 2726950, version 2.01: 21 reactions and 14 genes.

1. adenosylcobinamide amidohydrolase, EC 3.5.1.90
   adenosyl-cobyric acid + 1-Aminopropan-2-ol ⇌ Adenosyl cobinamide + H2O  (cytosol)
   Genes: WP_001300506.1

2. Adenosyl cobinamide kinase, EC 2.7.1.156
   Adenosyl cobinamide + ATP → Adenosyl cobinamide phosphate + ADP + H+  (cytosol)
   Genes: EC2726950_RS12730 or (WP_001736852.1 or EC2726950_RS01770)

3. Adenosyl cobinamide phosphate guanyltransferase, EC 2.7.1.156
   Adenosyl cobinamide phosphate + GTP + H+ → Adenosine-GDP-cobinamide + Diphosphate  (cytosol)
   Genes: 1116123.3.2461_35.peg

4. Adenosylcobalamin 5-phosphate synthase, EC 3.1.3.73
   Adenosine-GDP-cobinamide + N1-(alpha-D-ribosyl)-5,6-dimethylbenzimidazole → Adenosylcobalamin + GMP + H+  (cytosol)
   Genes: 1116123.3.2460_37.peg

5. cob(I)alamin adenosyltransferase, EC 2.5.1.17
   ATP + Cob(I)alamin + H+ ⇌ Adenosylcobalamin + triphosphate(5-)  (cytosol)

6. Cobinamide adenyltransferase, EC 2.5.1.17
   ATP + Cobinamide + H+ ⇌ Adenosyl cobinamide + triphosphate(5-)  (cytosol)
   Genes: EC2726950_RS08490

7. Adenosyl cobinamide kinase (GTP), EC 2.7.1.156
   Adenosyl cobinamide + GTP → Adenosyl cobinamide phosphate + GDP + H+  (cytosol)
   Genes: EC2726950_RS12730 or (EC2726950_RS01770 or WP_001736852.1)

8. adenosylcobinamide-phosphate synthase, EC 6.3.1.10
   adenosyl-cobyric acid + 1-Aminopropan-2-ol + ATP → Adenosyl cobinamide + ADP + H+ + phosphate  (cytosol)
   Genes: 1116123.3.1431.peg

9. adenosylcobinamide-phosphate synthase, EC 6.3.1.10
   adenosyl-cobyric acid + D-1-Aminopropan-2-ol O-phosphate + ATP → Adenosyl cobinamide phosphate + ADP + H+ + phosphate  (cytosol)
   Genes: 1116123.3.1431.peg

10. precorrin-4 C11-methyltransferase, EC 2.1.1.133
   S-Adenosyl-L-methionine + cobalt-precorrin 4 → S-Adenosyl-L-homocysteine + cobalt-precorrin 5 + H+  (cytosol)

11. S adenosyl L methionine precorrin 1 C methyltransferase
   S-Adenosyl-L-methionine + Precorrin 1 ⇌ S-Adenosyl-L-homocysteine + dihydrosirohydrochlorin  (cytosol)
   Genes: EC2726950_RS20115

12. S adenosyl L methionine uroporphyrinogen III C methyltransferase
   S-Adenosyl-L-methionine + Uroporphyrinogen III ⇌ S-Adenosyl-L-homocysteine + H+ + Precorrin 1  (cytosol)
   Genes: EC2726950_RS20115

13. sirohydrochlorin dehydrogenase (NAD), EC 1.3.1.76, 2.1.1.107
   dihydrosirohydrochlorin + NAD+ → H+ + NADH + sirohydrochlorin  (cytosol)
   Genes: 1116123.3.3941_1.peg or 1116123.3.3941_1.peg

14. sirohydrochlorin ferrochelatase, EC 2.1.1.107, 1.3.1.76, 4.99.1.4
   Fe2+ + sirohydrochlorin → 3 H+ + Siroheme  (cytosol)
   Genes: EC2726950_RS20115

15. precorrin-5 C1-methyltransferase, EC 2.1.1.-
   S-Adenosyl-L-methionine + cobalt-precorrin 5 + H2O → Acetaldehyde + S-Adenosyl-L-homocysteine + cobalt-precorrin 6 + H+  (cytosol)

16. Oxygen Independent coproporphyrinogen-III oxidase, EC 1.3.99.22
   2 S-Adenosyl-L-methionine + Coproporphyrinogen III → 2 CO2 + 2 5-Deoxyadenosine + 2 L-methionine + Protoporphyrinogen IX  (cytosol)
   Genes: EC2726950_RS22690

17. protoporphyrinogen oxidase (anaerobic), EC 1.3.3.4
   3 Fumarate + Protoporphyrinogen IX → Protoporphyrin + 3 Succinate  (cytosol)
   Genes: EC2726950_RS22625

18. cob(II)yrinic acid a,c-diamide reductase, EC 1.16.8.1
   2 Cob(II)yrinate a,c diamide + NADH → 2 Cob(I)yrinate a,c diamide + H+ + NAD+  (cytosol)

19. cob(I)yrinic acid a,c-diamide adenosyltransferase, EC 2.5.1.17
   ATP + Cob(I)yrinate a,c diamide + H+ → Adenosyl cobyrinate diamide + triphosphate(5-)  (cytosol)
   Genes: 1116123.3.1635_31.peg

20. L threonine kinase, EC 2.7.1.177
   ATP + L-threonine → ADP + H+ + L-Threonine O-3-phosphate  (cytosol)

21. alpha-ribazole 5-phosphate phosphatase, EC 3.1.3.-
   N1-(5-Phospho-alpha-D-ribosyl)-5,6-dimethylbenzimidazole + H2O → phosphate + N1-(alpha-D-ribosyl)-5,6-dimethylbenzimidazole  (cytosol)
   Genes: EC2726950_RS04820

Subsystem: Vitamin B12 metabolism